Path2Models BMID000000140223: C5-Branched dibasic acid metabolism
Organism: Haemophilus somnus (strain 129Pt)
5 reactions and 9 genes.
The model assigns no subsystems; reactions are grouped by the KEGG pathway of their KEGG reaction, so a group may be only a fragment of its pathway. Arrows are two-way because the pipeline did not curate directions.

reaction | equation | compartment | EC | gene rule | PMID
MNXR15483_i: R03898 | H2O + citraconate(2-) <-> D-erythro-3-methylmalate(2-) | intracellular | 4.2.1.35 | HS_0389 or HS_0390 | -
MNXR14719_i: (2R,3S)-3-methylmalate:NAD+ oxidoreductase | NADH(2-) + CO(2) + 2-oxobutanoate <-> D-erythro-3-methylmalate(2-) + NAD(+) | intracellular | 1.1.1.85, 1.1.1.n5 | HS_0391 | -
MNXR7636_i: (R)-2-Methylmalate hydro-lyase | H2O + citraconate(2-) <-> D-citramalate(2-) | intracellular | 4.2.1.35 | HS_0389 or HS_0390 | -
MNXR392_i: pyruvate:pyruvate acetaldehydetransferase (decarboxylating) | H(+) + 2 pyruvate <-> CO(2) + 2-acetyllactate | intracellular | 2.2.1.6, 4.1.3.18 | HS_0147 or HS_0148 or MetaCyc_GJ7V_152_MONOMER or MetaCyc_GJ7V_153_MONOMER | -
MNXR3139_i: Itaconate:CoA ligase (ADP-forming) | CoA + itaconate(2-) + ATP <-> itaconyl-CoA(5-) + ADP + phosphate | intracellular | 6.2.1.5 | HS_0956 or HS_0957 | -

Genes: HS_0389, HS_0390, HS_0391, HS_0147, HS_0148, MetaCyc_GJ7V_152_MONOMER, MetaCyc_GJ7V_153_MONOMER, HS_0956, HS_0957